One subsystem of KBase model GCF_000215745.1, a genome-scale metabolic model of Klebsiella aerogenes KCTC 2190: 9 reactions and 8 genes.
The model file names no subsystems; reactions are grouped by the subsystem or pathway that their identifiers have in BiGG, VMH, KEGG or MetaCyc, so a group may be only a fragment of its pathway.

1. 3-Hydroxyphenylacetate,NADH:oxygen oxidoreductase (3-hydroxylating), EC 1.14.13.3, 1.14.14.9
   NADH + O2 + H+ + 3-Hydroxyphenylacetate → H2O + NAD + Homoprotocatechuate  (cytosol)
   Genes: EAE_10315

2. 3,4-Dihydroxyphenylacetate:oxygen 2,3-oxidoreductase (decyclizing), EC 1.13.11.15
   O2 + Homoprotocatechuate → H+ + 5-Carboxymethyl-2-hydroxymuconic semialdehyde  (cytosol)
   Genes: EAE_10345

3. 5-carboxymethyl-2-hydroxymuconic-semialdehyde:NAD+ oxidoreductase, EC 1.1.1.312, 1.2.1.45, 1.2.1.60
   H2O + NAD + 5-Carboxymethyl-2-hydroxymuconic semialdehyde → NADH + 2 H+ + 5-Carboxymethyl-2-hydroxymuconate  (cytosol)
   Genes: EAE_10350

4. 5-Carboxymethyl-2-hydroxymuconate delta2,delta4-2-oxo,delta3-isomerase, EC 5.3.3.10
   5-Carboxymethyl-2-hydroxymuconate ⇌ 5-Carboxy-2-oxohept-3-enedioate  (cytosol)
   Genes: EAE_10340

5. 5-Oxopent-3-ene-1,2,5-tricarboxylate carboxy-lyase, EC 4.1.1.68
   H+ + 5-Carboxy-2-oxohept-3-enedioate → CO2 + 2-Hydroxyhepta-2,4-dienedioate  (cytosol)
   Genes: EAE_10360 and EAE_10355

6. rxn02885, EC 5.3.2.M1, 5.3.3.-
   2-Hydroxyhepta-2,4-dienedioate → 2-Oxohept-3-enedioate  (cytosol)
   Genes: EAE_10360 and EAE_10355

7. Tyramine:oxygen oxidoreductase(deaminating)(flavin-containing), EC 1.4.3.21, 1.4.3.4, 1.4.3.6
   H2O + O2 + Tyramine → NH3 + H2O2 + 4-Hydroxyphenylacetaldehyde  (cytosol)
   Genes: EAE_20530

8. rxn02883, EC 4.2.1.-
   2,4-Dihydroxyhept-2-enedioate → H2O + 2-Oxohept-3-enedioate  (cytosol)
   Genes: EAE_10335

9. 4-hydroxyphenylacetate,NADH:oxygen oxidoreductase (3-hydroxylating), EC 1.14.13.3, 1.14.14.9
   NADH + O2 + H+ + 4-Hydroxyphenylacetate → H2O + NAD + Homoprotocatechuate  (cytosol)
   Genes: EAE_10315

Subsystem: Tyrosine metabolism